ecModel_batch (SysBioChalmers/EnzymeConstrained_humanModels): Propanoate metabolism
Organism: Homo sapiens
69 reactions and 31 genes.

- ATP + CoA + propanoate => pmet_HMR_0153 in the cytosol. (arm), encoded by ACSS2 or ACSS1.
- 1.917e-06 prot_Q9NR19 [extracellular] + pmet_HMR_0153 [cytosol] => AMP [cytosol] + PPi [cytosol] + propanoyl-CoA [cytosol]. (No1), encoded by ACSS2.
- AMP + H+ + propanoyl-CoA => pmet_HMR_4331 in the cytosol. (arm), encoded by ACSS2 or ACSS1.
- 2.9551e-08 prot_Q9NR19 [extracellular] + pmet_HMR_4331 [cytosol] => CoA [cytosol] + propinol adenylate [cytosol]. (No1), encoded by ACSS2.
- CoA + propinol adenylate => pmet_HMR_4331_REV in the cytosol. (reversible) (arm), encoded by ACSS2 or ACSS1.
- 1.917e-06 prot_Q9NR19 [extracellular] + pmet_HMR_4331_REV [cytosol] => AMP [cytosol] + H+ [cytosol] + propanoyl-CoA [cytosol]. (reversible) (No1), encoded by ACSS2.
- 1.917e-06 prot_Q9NUB1 [extracellular] + pmet_HMR_4331_REV [cytosol] => AMP [cytosol] + H+ [cytosol] + propanoyl-CoA [cytosol]. (reversible) (No2), encoded by ACSS1.
- 2.9551e-08 prot_Q9NUB1 [extracellular] + pmet_HMR_4331 [cytosol] => CoA [cytosol] + propinol adenylate [cytosol]. (No2), encoded by ACSS1.
- 1.917e-06 prot_Q9NUB1 [extracellular] + pmet_HMR_0153 [cytosol] => AMP [cytosol] + PPi [cytosol] + propanoyl-CoA [cytosol]. (No2), encoded by ACSS1.
- 2-oxobutyrate [mitochondria] + CoA [mitochondria] + NAD+ [mitochondria] + 4.8393e-07 prot_P09622 [extracellular] + 4.8393e-07 prot_P11182 [extracellular] + 4.8393e-07 prot_P12694 [extracellular] + 4.8393e-07 prot_P21953 [extracellular] => CO2 [mitochondria] + NADH [mitochondria] + propanoyl-CoA [mitochondria]. (No1), encoded by BCKDHB and DLD and DBT and BCKDHA.
- FAD + propanoyl-CoA => pmet_HMR_3212 in the mitochondria. (arm), encoded by ACAD10 or ACADM or ACADS or ACAD8 or ACAD9 or ACADSB or ACAD11.
- pmet_HMR_3212 [mitochondria] + 2.8637e-08 prot_Q6JQN1 [extracellular] => acrylyl-CoA [mitochondria] + FADH2 [mitochondria]. (No1), encoded by ACAD10.
- pmet_HMR_3212 [mitochondria] + 1.4468e-05 prot_P11310 [extracellular] => acrylyl-CoA [mitochondria] + FADH2 [mitochondria]. (No2), encoded by ACADM.
- pmet_HMR_3212 [mitochondria] + 6.825e-06 prot_P16219 [extracellular] => acrylyl-CoA [mitochondria] + FADH2 [mitochondria]. (No3), encoded by ACADS.
- pmet_HMR_3212 [mitochondria] + 2.8637e-08 prot_Q9UKU7 [extracellular] => acrylyl-CoA [mitochondria] + FADH2 [mitochondria]. (No4), encoded by ACAD8.
- pmet_HMR_3212 [mitochondria] + 2.8637e-08 prot_Q9H845 [extracellular] => acrylyl-CoA [mitochondria] + FADH2 [mitochondria]. (No5), encoded by ACAD9.
- pmet_HMR_3212 [mitochondria] + 6.825e-06 prot_P45954 [extracellular] => acrylyl-CoA [mitochondria] + FADH2 [mitochondria]. (No6), encoded by ACADSB.
- pmet_HMR_3212 [mitochondria] + 2.8637e-08 prot_Q709F0 [extracellular] => acrylyl-CoA [mitochondria] + FADH2 [mitochondria]. (No7), encoded by ACAD11.
- AMP + PPi + propanoyl-CoA => pmet_HMR_3797 in the mitochondria. (arm), encoded by ACSS2 or ACSS1.
- 2.9551e-08 prot_Q9NR19 [extracellular] + pmet_HMR_3797 [mitochondria] => ATP [mitochondria] + CoA [mitochondria] + propanoate [mitochondria]. (No1), encoded by ACSS2.
- ATP + H+ + propanoate => pmet_HMR_4460 in the mitochondria. (arm), encoded by ACSS2 or ACSS1.
- 2.7612e-06 prot_Q9NR19 [extracellular] + pmet_HMR_4460 [mitochondria] => PPi [mitochondria] + propinol adenylate [mitochondria]. (No1), encoded by ACSS2.
- PPi + propinol adenylate => pmet_HMR_4460_REV in the mitochondria. (reversible) (arm), encoded by ACSS2 or ACSS1.
- 2.9551e-08 prot_Q9NR19 [extracellular] + pmet_HMR_4460_REV [mitochondria] => ATP [mitochondria] + H+ [mitochondria] + propanoate [mitochondria]. (reversible) (No1), encoded by ACSS2.
- ATP + CoA + propanoate => pmet_HMR_3797_REV in the mitochondria. (reversible) (arm), encoded by ACSS2 or ACSS1.
- 1.917e-06 prot_Q9NR19 [extracellular] + pmet_HMR_3797_REV [mitochondria] => AMP [mitochondria] + PPi [mitochondria] + propanoyl-CoA [mitochondria]. (reversible) (No1), encoded by ACSS2.
- 2 propanoyl-CoA [mitochondria] + 3.0864e-07 prot_P24752 [extracellular] => CoA [mitochondria] + 2-Methyl-3-Oxo-Valeryl Coenzyme A [mitochondria]. Formation of 2-Methyl-3-Oxo-Valeryl Coa (No1), encoded by ACAT1.
- CoA [mitochondria] + 2-Methyl-3-Oxo-Valeryl Coenzyme A [mitochondria] + 9.4162e-06 prot_P24752 [extracellular] => 2 propanoyl-CoA [mitochondria]. Formation of 2-Methyl-3-Oxo-Valeryl Coa (reversible) (No1), encoded by ACAT1.
- 1.917e-06 prot_Q9NUB1 [extracellular] + pmet_HMR_3797_REV [mitochondria] => AMP [mitochondria] + PPi [mitochondria] + propanoyl-CoA [mitochondria]. (reversible) (No2), encoded by ACSS1.
- 2.9551e-08 prot_Q9NUB1 [extracellular] + pmet_HMR_4460_REV [mitochondria] => ATP [mitochondria] + H+ [mitochondria] + propanoate [mitochondria]. (reversible) (No2), encoded by ACSS1.
- 2.7612e-06 prot_Q9NUB1 [extracellular] + pmet_HMR_4460 [mitochondria] => PPi [mitochondria] + propinol adenylate [mitochondria]. (No2), encoded by ACSS1.
- 2.9551e-08 prot_Q9NUB1 [extracellular] + pmet_HMR_3797 [mitochondria] => ATP [mitochondria] + CoA [mitochondria] + propanoate [mitochondria]. (No2), encoded by ACSS1.
- ATP + H+ + propanoate => pmet_HMR_4459 in the cytosol. (arm), encoded by ACSS2 or ACSS1.
- 2.7612e-06 prot_Q9NR19 [extracellular] + pmet_HMR_4459 [cytosol] => PPi [cytosol] + propinol adenylate [cytosol]. (No1), encoded by ACSS2.
- 2.7612e-06 prot_Q9NUB1 [extracellular] + pmet_HMR_4459 [cytosol] => PPi [cytosol] + propinol adenylate [cytosol]. (No2), encoded by ACSS1.
- ATP [cytosol] + CoA [cytosol] + propanoate [cytosol] + 1.917e-06 prot_Q9NR19 [extracellular] => ADP [cytosol] + Pi [cytosol] + propanoyl-CoA [cytosol]. Acetate Coenzyme A Ligase (ADP-Forming) (No1), encoded by ACSS2.
- 3-oxopropanoate [mitochondria] + CoA [mitochondria] + NAD+ [mitochondria] + 2.2046e-05 prot_Q02252 [extracellular] => acetyl-CoA [mitochondria] + CO2 [mitochondria] + NADH [mitochondria]. (No1), encoded by ALDH6A1.
- hydracrylate [mitochondria] + NAD+ [mitochondria] + 7.8006e-07 prot_Q15392 [extracellular] => 3-oxopropanoate [mitochondria] + H+ [mitochondria] + NADH [mitochondria]. (No1), encoded by DHCR24.
- 3-hydroxypropionyl-CoA [mitochondria] + H2O [mitochondria] + 9.838e-07 prot_Q6NVY1 [extracellular] => CoA [mitochondria] + H+ [mitochondria] + hydracrylate [mitochondria]. (No1), encoded by HIBCH.
- 3-hydroxypropionyl-CoA + NADP+ => pmet_HMR_9804 in the mitochondria. (arm), encoded by HSD3B7 or HTATIP2 or RDH10 or CBR4 or CTBP1 or RDH13 or BDH2 or HSD11B1L or WWOX or AKR1C1 or ADH5 or HSD17B11 or HSD17B8 or RDH14.
- pmet_HMR_9804 [mitochondria] + 0.0015753 prot_Q9H2F3 [extracellular] => H+ [mitochondria] + NADPH [mitochondria] + 3-oxopropionyl-CoA [mitochondria]. (No1), encoded by HSD3B7.
- H+ + NADPH + 3-oxopropionyl-CoA => pmet_HMR_9804_REV in the mitochondria. (reversible) (arm), encoded by HSD3B7 or HTATIP2 or RDH10 or CBR4 or CTBP1 or RDH13 or BDH2 or HSD11B1L or WWOX or AKR1C1 or ADH5 or HSD17B11 or HSD17B8 or RDH14.
- 0.0015753 prot_Q9H2F3 [extracellular] + pmet_HMR_9804_REV [mitochondria] => 3-hydroxypropionyl-CoA [mitochondria] + NADP+ [mitochondria]. (reversible) (No1), encoded by HSD3B7.
- 1.5518e-06 prot_Q9BUP3 [extracellular] + pmet_HMR_9804_REV [mitochondria] => 3-hydroxypropionyl-CoA [mitochondria] + NADP+ [mitochondria]. (reversible) (No2), encoded by HTATIP2.
- 0.50505 prot_Q8IZV5 [extracellular] + pmet_HMR_9804_REV [mitochondria] => 3-hydroxypropionyl-CoA [mitochondria] + NADP+ [mitochondria]. (reversible) (No3), encoded by RDH10.
- 1.5518e-06 prot_Q8N4T8 [extracellular] + pmet_HMR_9804_REV [mitochondria] => 3-hydroxypropionyl-CoA [mitochondria] + NADP+ [mitochondria]. (reversible) (No4), encoded by CBR4.
- 1.5518e-06 prot_Q13363 [extracellular] + pmet_HMR_9804_REV [mitochondria] => 3-hydroxypropionyl-CoA [mitochondria] + NADP+ [mitochondria]. (reversible) (No5), encoded by CTBP1.
- 1.5518e-06 prot_Q8NBN7 [extracellular] + pmet_HMR_9804_REV [mitochondria] => 3-hydroxypropionyl-CoA [mitochondria] + NADP+ [mitochondria]. (reversible) (No6), encoded by RDH13.
- 0.00054825 prot_Q9BUT1 [extracellular] + pmet_HMR_9804_REV [mitochondria] => 3-hydroxypropionyl-CoA [mitochondria] + NADP+ [mitochondria]. (reversible) (No7), encoded by BDH2.
- 1.5518e-06 prot_Q7Z5J1 [extracellular] + pmet_HMR_9804_REV [mitochondria] => 3-hydroxypropionyl-CoA [mitochondria] + NADP+ [mitochondria]. (reversible) (No8), encoded by HSD11B1L.
- 1.5518e-06 prot_Q9NZC7 [extracellular] + pmet_HMR_9804_REV [mitochondria] => 3-hydroxypropionyl-CoA [mitochondria] + NADP+ [mitochondria]. (reversible) (No9), encoded by WWOX.
- 0.00019425 prot_Q04828 [extracellular] + pmet_HMR_9804_REV [mitochondria] => 3-hydroxypropionyl-CoA [mitochondria] + NADP+ [mitochondria]. (reversible) (No10), encoded by AKR1C1.
- 5.7774e-08 prot_P11766 [extracellular] + pmet_HMR_9804_REV [mitochondria] => 3-hydroxypropionyl-CoA [mitochondria] + NADP+ [mitochondria]. (reversible) (No11), encoded by ADH5.
- 4.7893e-05 prot_Q8NBQ5 [extracellular] + pmet_HMR_9804_REV [mitochondria] => 3-hydroxypropionyl-CoA [mitochondria] + NADP+ [mitochondria]. (reversible) (No12), encoded by HSD17B11.
- 4.7893e-05 prot_Q92506 [extracellular] + pmet_HMR_9804_REV [mitochondria] => 3-hydroxypropionyl-CoA [mitochondria] + NADP+ [mitochondria]. (reversible) (No13), encoded by HSD17B8.
- 1.5518e-06 prot_Q9HBH5 [extracellular] + pmet_HMR_9804_REV [mitochondria] => 3-hydroxypropionyl-CoA [mitochondria] + NADP+ [mitochondria]. (reversible) (No14), encoded by RDH14.
- pmet_HMR_9804 [mitochondria] + 1.1067e-06 prot_Q9BUP3 [extracellular] => H+ [mitochondria] + NADPH [mitochondria] + 3-oxopropionyl-CoA [mitochondria]. (No2), encoded by HTATIP2.
- pmet_HMR_9804 [mitochondria] + 0.15432 prot_Q8IZV5 [extracellular] => H+ [mitochondria] + NADPH [mitochondria] + 3-oxopropionyl-CoA [mitochondria]. (No3), encoded by RDH10.
- pmet_HMR_9804 [mitochondria] + 1.1067e-06 prot_Q8N4T8 [extracellular] => H+ [mitochondria] + NADPH [mitochondria] + 3-oxopropionyl-CoA [mitochondria]. (No4), encoded by CBR4.
- pmet_HMR_9804 [mitochondria] + 1.1067e-06 prot_Q13363 [extracellular] => H+ [mitochondria] + NADPH [mitochondria] + 3-oxopropionyl-CoA [mitochondria]. (No5), encoded by CTBP1.
- pmet_HMR_9804 [mitochondria] + 1.1067e-06 prot_Q8NBN7 [extracellular] => H+ [mitochondria] + NADPH [mitochondria] + 3-oxopropionyl-CoA [mitochondria]. (No6), encoded by RDH13.
- pmet_HMR_9804 [mitochondria] + 0.00054825 prot_Q9BUT1 [extracellular] => H+ [mitochondria] + NADPH [mitochondria] + 3-oxopropionyl-CoA [mitochondria]. (No7), encoded by BDH2.
- pmet_HMR_9804 [mitochondria] + 1.1067e-06 prot_Q7Z5J1 [extracellular] => H+ [mitochondria] + NADPH [mitochondria] + 3-oxopropionyl-CoA [mitochondria]. (No8), encoded by HSD11B1L.
- pmet_HMR_9804 [mitochondria] + 1.1067e-06 prot_Q9NZC7 [extracellular] => H+ [mitochondria] + NADPH [mitochondria] + 3-oxopropionyl-CoA [mitochondria]. (No9), encoded by WWOX.
- pmet_HMR_9804 [mitochondria] + 0.00018275 prot_Q04828 [extracellular] => H+ [mitochondria] + NADPH [mitochondria] + 3-oxopropionyl-CoA [mitochondria]. (No10), encoded by AKR1C1.
- 9.812e-07 prot_P11766 [extracellular] + pmet_HMR_9804 [mitochondria] => H+ [mitochondria] + NADPH [mitochondria] + 3-oxopropionyl-CoA [mitochondria]. (No11), encoded by ADH5.
- pmet_HMR_9804 [mitochondria] + 4.7893e-05 prot_Q8NBQ5 [extracellular] => H+ [mitochondria] + NADPH [mitochondria] + 3-oxopropionyl-CoA [mitochondria]. (No12), encoded by HSD17B11.
- pmet_HMR_9804 [mitochondria] + 4.7893e-05 prot_Q92506 [extracellular] => H+ [mitochondria] + NADPH [mitochondria] + 3-oxopropionyl-CoA [mitochondria]. (No13), encoded by HSD17B8.
- pmet_HMR_9804 [mitochondria] + 1.1067e-06 prot_Q9HBH5 [extracellular] => H+ [mitochondria] + NADPH [mitochondria] + 3-oxopropionyl-CoA [mitochondria]. (No14), encoded by RDH14.